Sulfur cycle - Dinoponera quadriceps
KEGG pathway dqu01320
Organism: Dinoponera quadriceps (Eukaryotes > Animals > Insects > Hymenoptera)
Projected from a reference pathway through KEGG orthologs, so not all of it need apply to this organism.
Class: Pathway map

Reactions:
- Sulfate => Adenylyl sulfate. ATP + Sulfate <=> Diphosphate + Adenylyl sulfate (R00529, EC 2.7.7.4). Catalysed by 3'-phosphoadenosine 5'-phosphosulfate synthase: Papss (106744290), 106745487.
- Adenylyl sulfate => 3'-Phosphoadenylyl sulfate. ATP + Adenylyl sulfate <=> ADP + 3'-Phosphoadenylyl sulfate (R00509, EC 2.7.1.25). Catalysed by 3'-phosphoadenosine 5'-phosphosulfate synthase: Papss, 106745487.
